Pentose phosphate pathway in an organism or community that the file does not name
Subsystem of Vanee2010 - Genome-scale metabolic model of Cryptosporidium hominis (iNV213) (maureencarey/paradigm), a genome-scale metabolic model of an organism or community that the file does not name. It holds 5 reactions.
The model file names no subsystems; reactions are grouped by the subsystem or pathway that their identifiers have in BiGG, VMH, KEGG or MetaCyc, so a group may be only a fragment of its pathway.

- g6p + nadp -> 6pgl + h + nadph in the cytoplasm. R_G6PDH2, no gene assigned.
- g6p + nadp <-> 6pgl + h + nadph in the cytoplasm. Glucose 6-phosphate dehydrogenase (EC 1.1.1.363, 1.1.1.49), no gene assigned.
- g6p <-> g6p-B in the cytoplasm. Glucose 6 phosphate isomerase (EC 5.1.3.15, 5.3.1.9), no gene assigned.
- atp + s7p -> adp + h + s17bp in the cytoplasm. Phosphofructokinase (s7p) (EC 2.7.1, 2.7.1.11), no gene assigned.
- s17bp <-> dhap + e4p in the cytoplasm. Sedoheptulose 1,7-bisphosphate D-glyceraldehyde-3-phosphate-lyase (EC 4.1.2, 4.1.2.13), no gene assigned.